Transport reactions in Homo sapiens (part 6 of 9)
Subsystem of model_modified (SysBioChalmers/EnzymeConstrained_humanModels), a genome-scale metabolic model of Homo sapiens. It holds 1781 reactions and 323 genes.

916. HMR 0292 (HMR_0292)
   cis-gondoic acid [extracellular] -> cis-gondoic acid [cytosol]
   Genes: SLC27A1 or SLC27A3 or FABP5 or SLC27A4

917. HMR_0295
   ATP [cytosol] + cis-gondoic acid [cytosol] + H2O [cytosol] -> ADP [cytosol] + cis-gondoic acid [extracellular] + Pi [cytosol]
   Genes: ABCA1

918. Transport of 11-Cis-Eicosenoate, Active (CE2510ABCt)
   ATP [cytosol] + cis-gondoic acid [extracellular] + H2O [cytosol] -> ADP [cytosol] + cis-gondoic acid [cytosol] + H+ [cytosol] + Pi [cytosol]
   Genes: SLC27A5 or SLC27A1 or SLC27A3 or SLC27A4
   Evidence: PMID 16868315, 17901542, 17495600

919. HMR_0258
   cis-vaccenic acid [extracellular] -> cis-vaccenic acid [cytosol]
   Genes: SLC27A1 or SLC27A3 or FABP5 or SLC27A4

920. HMR 0261 (HMR_0261)
   ATP [cytosol] + cis-vaccenic acid [cytosol] + H2O [cytosol] -> ADP [cytosol] + cis-vaccenic acid [extracellular] + Pi [cytosol]
   Genes: ABCA1

921. HMR_0376
   DHA [extracellular] -> DHA [cytosol]
   Genes: SLC27A1 or SLC27A3 or FABP5 or SLC27A4

922. HMR_0379
   ATP [cytosol] + DHA [cytosol] + H2O [cytosol] -> ADP [cytosol] + DHA [extracellular] + Pi [cytosol]
   Genes: ABCA1

923. HMR_8945, EC 6.2.1.-
   DHA [extracellular] + Na+ [extracellular] -> DHA [cytosol] + Na+ [cytosol]
   Genes: SLC27A1 or SLC27A3 or SLC27A4

924. HMR_0404
   dihomo-gamma-linolenate [extracellular] -> dihomo-gamma-linolenate [cytosol]
   Genes: SLC27A1 or SLC27A3 or FABP5 or SLC27A4
   Evidence: PMID 12856180, 12883891, 11023036, 1554704, 18021224, 4553030, 793184, 8725559, 8781017, 12739169

925. HMR_0407
   ATP [cytosol] + dihomo-gamma-linolenate [cytosol] + H2O [cytosol] -> ADP [cytosol] + dihomo-gamma-linolenate [extracellular] + Pi [cytosol]
   Genes: ABCA1
   Evidence: PMID 16858612

926. ATP-Binding Cassette (ABC) Tcdb:3.A.1.211.1 (r1525), EC 1.3.1.27
   ATP [cytosol] + dihomo-gamma-linolenate [cytosol] + H2O [cytosol] -> ADP [cytosol] + dihomo-gamma-linolenate [extracellular] + H+ [cytosol] + Pi [cytosol]
   Genes: ABCA1
   Evidence: PMID 16858612

927. HMR_0364
   DPA [extracellular] -> DPA [cytosol]
   Genes: SLC27A1 or SLC27A3 or FABP5 or SLC27A4

928. HMR 0367 (HMR_0367)
   ATP [cytosol] + DPA [cytosol] + H2O [cytosol] -> ADP [cytosol] + DPA [extracellular] + Pi [cytosol]
   Genes: ABCA1

929. HMR_0282
   eicosanoate [extracellular] -> eicosanoate [cytosol]
   Genes: SLC27A1 or SLC27A3 or FABP5 or SLC27A4

930. HMR 0287 (HMR_0287)
   ATP [cytosol] + eicosanoate [cytosol] + H2O [cytosol] -> ADP [cytosol] + eicosanoate [extracellular] + Pi [cytosol]
   Genes: ABCA1

931. HMR_8942, EC 6.2.1.-
   eicosanoate [extracellular] + Na+ [extracellular] -> eicosanoate [cytosol] + Na+ [cytosol]
   Genes: SLC27A1 or SLC27A3 or SLC27A4

932. HMR_0266
   elaidate [extracellular] -> elaidate [cytosol]
   Genes: SLC27A1 or SLC27A3 or FABP5 or SLC27A4
   Evidence: PMID 12856180, 12883891, 11023036, 1554704, 18021224, 4553030, 793184, 8725559, 8781017, 12739169

933. HMR_0269
   ATP [cytosol] + elaidate [cytosol] + H2O [cytosol] -> ADP [cytosol] + elaidate [extracellular] + Pi [cytosol]
   Genes: ABCA1
   Evidence: PMID 16858612

934. ATP-Binding Cassette (ABC) Tcdb:3.A.1.211.1 (r1519), EC 1.3.3.6
   ATP [cytosol] + elaidate [cytosol] + H2O [cytosol] -> ADP [cytosol] + elaidate [extracellular] + H+ [cytosol] + Pi [cytosol]
   Genes: ABCA1
   Evidence: PMID 16858612

935. HMR_0360
   EPA [extracellular] -> EPA [cytosol]
   Genes: SLC27A1 or SLC27A3 or FABP5 or SLC27A4

936. HMR 0363 (HMR_0363)
   ATP [cytosol] + EPA [cytosol] + H2O [cytosol] -> ADP [cytosol] + EPA [extracellular] + Pi [cytosol]
   Genes: ABCA1

937. HMR_2575
   EPA [cytosol] <-> EPA [peroxisome]

938. HMR_2564
   EPA [cytosol] <-> EPA [nucleus]

939. Prostaglandin-Endoperoxide Synthase (HMR_2585), EC 1.14.99.1
   EPA + H+ + NADPH + O2 -> (18R)-HEPE + H2O + NADP+  (cytosol)
   Genes: PTGS1

940. Transport (ATP-Dependent) into Extracellular Space (CE7090te), EC 3.6.3.44
   (18R)-HEPE [cytosol] + ATP [cytosol] + H2O [cytosol] -> ADP [cytosol] + H+ [cytosol] + Pi [cytosol] + (18R)-HEPE [extracellular]
   Genes: ABCC1 or ABCC4
   Evidence: PMID 18353444, 23945567

941. HMR_0400
   gamma-linolenate [extracellular] -> gamma-linolenate [cytosol]
   Genes: SLC27A1 or SLC27A3 or FABP5 or SLC27A4
   Evidence: PMID 12883891, 12856180, 11023036, 1554704, 18021224, 4553030, 793184, 8725559, 8781017, 12739169

942. HMR_0403
   ATP [cytosol] + gamma-linolenate [cytosol] + H2O [cytosol] -> ADP [cytosol] + gamma-linolenate [extracellular] + Pi [cytosol]
   Genes: ABCA1
   Evidence: PMID 16858612

943. ATP-Binding Cassette (ABC) Tcdb:3.A.1.211.1 (r1520)
   ATP [cytosol] + gamma-linolenate [cytosol] + H2O [cytosol] -> ADP [cytosol] + gamma-linolenate [extracellular] + H+ [cytosol] + Pi [cytosol]
   Genes: ABCA1
   Evidence: PMID 16858612

944. HMR 0308 (HMR_0308)
   henicosanoic acid [extracellular] -> henicosanoic acid [cytosol]
   Genes: SLC27A1 or SLC27A3 or FABP5 or SLC27A4

945. HMR 0311 (HMR_0311)
   ATP [cytosol] + H2O [cytosol] + henicosanoic acid [cytosol] -> ADP [cytosol] + henicosanoic acid [extracellular] + Pi [cytosol]
   Genes: ABCA1

946. HMR_0187
   lauric acid [extracellular] -> lauric acid [cytosol]
   Genes: SLC27A1 or SLC27A3 or FABP5 or SLC27A4
   Evidence: PMID 12856180, 12883891, 11023036, 1554704, 18021224, 4553030, 793184, 8725559, 8781017, 12739169

947. HMR_0190
   ATP [cytosol] + H2O [cytosol] + lauric acid [cytosol] -> ADP [cytosol] + lauric acid [extracellular] + Pi [cytosol]
   Genes: CA2 or CA9 or NAE1 or ABCA1 or AP1G1 or CA5B
   Evidence: PMID 16858612

948. HMR_0330
   lignocerate [extracellular] -> lignocerate [cytosol]
   Genes: SLC27A1 or SLC27A3 or FABP5 or SLC27A4
   Evidence: PMID 12856180, 12883891, 11023036, 1554704, 18021224, 4553030, 793184, 8725559, 8781017, 12739169

949. HMR_0335
   ATP [cytosol] + H2O [cytosol] + lignocerate [cytosol] -> ADP [cytosol] + lignocerate [extracellular] + Pi [cytosol]
   Genes: ABCA1
   Evidence: PMID 16858612

950. HMR_8946, EC 6.2.1.-
   lignocerate [extracellular] + Na+ [extracellular] -> lignocerate [cytosol] + Na+ [cytosol]
   Genes: SLC27A1 or SLC27A3 or SLC27A4

951. ATP-Binding Cassette (ABC) Tcdb:3.A.1.211.1 (r1522)
   ATP [cytosol] + H2O [cytosol] + lignocerate [cytosol] -> ADP [cytosol] + H+ [cytosol] + lignocerate [extracellular] + Pi [cytosol]
   Genes: ABCA1
   Evidence: PMID 16858612

952. Lignocerate Transport by FATP (LGNCFATPtc)
   ATP [cytosol] + CoA [cytosol] + lignocerate [extracellular] -> AMP [cytosol] + PPi [cytosol] + tetracosanoyl-CoA [cytosol]
   Genes: SLC27A1

953. HMR_3019
   tetracosanoyl-CoA [cytosol] <-> tetracosanoyl-CoA [peroxisome]
   Genes: ABCD1

954. HMR 0019 (HMR_0019)
   cholesterol-ester pool [extracellular] -> cholesterol-ester pool [lysosome]
   Genes: SCARB1

955. HMR 3597 (HMR_3597)
   cholesterol-ester pool [lysosome] -> cholesterol-ester pool [endoplasmic reticulum]

956. HMR 0164 (HMR_0164)
   valeric acid [extracellular] <-> valeric acid [cytosol]
   Genes: SLC27A1 or SLC27A3 or FABP5 or SLC27A4

957. HMR 0167 (HMR_0167)
   hexanoic acid [extracellular] <-> hexanoic acid [cytosol]
   Genes: SLC27A1 or SLC27A3 or FABP5 or SLC27A4

958. HMR 0170 (HMR_0170)
   heptylic acid [extracellular] <-> heptylic acid [cytosol]
   Genes: SLC27A1 or SLC27A3 or FABP5 or SLC27A4

959. HMR_0173
   octanoic acid [extracellular] <-> octanoic acid [cytosol]
   Genes: SLC27A1 or SLC27A3 or FABP5 or SLC27A4

960. HMR 0176 (HMR_0176)
   nonanoic acid [extracellular] <-> nonanoic acid [cytosol]
   Genes: SLC27A1 or SLC27A3 or FABP5 or SLC27A4

961. HMR 0183 (HMR_0183)
   undecylic acid [extracellular] <-> undecylic acid [cytosol]
   Genes: SLC27A1 or SLC27A3 or FABP5 or SLC27A4

962. HMR_0476
   ATP [cytosol] + H2O [cytosol] + PC-LD pool [cytosol] -> ADP [cytosol] + PC-LD pool [extracellular] + Pi [cytosol]
   Genes: ABCA1
   Evidence: PMID 16858612

963. HMR 0770 (HMR_0770)
   glucosylceramide pool [cytosol] <-> glucosylceramide pool [extracellular]
   Genes: GLTP

964. HMR_1082
   leukotriene C4 [cytosol] -> leukotriene C4 [extracellular]
   Genes: ABCC1
   Evidence: PMID 2753893, 10064732

965. HMR_3858
   D-lactate [extracellular] + H+ [extracellular] -> D-lactate [cytosol] + H+ [cytosol]
   Genes: SLC16A6 or SLC16A7 or SLC16A3 or SLC16A1 or SLC16A5

966. HMR_8513
   D-lactate [cytosol] + H+ [cytosol] <-> D-lactate [mitochondria] + H+ [mitochondria]
   Genes: SLC16A1

967. HMR_3959
   O2- [cytosol] <-> O2- [extracellular]

968. HMR_4321
   fructose [cytosol] <-> fructose [extracellular]
   Genes: SLC2A11 or SLC2A8
   Evidence: PMID 12750891

969. HMR_4721
   Na+ [extracellular] + pantothenate [extracellular] -> Na+ [cytosol] + pantothenate [cytosol]
   Genes: SLC5A6
   Evidence: PMID 10334869, 12603856, 17024033, 9516450

970. HMR_4858
   galactose [cytosol] <-> galactose [extracellular]
   Genes: SLC2A1 or SLC2A8
   Evidence: PMID 11780753, 11882499, 12750891, 16669350, 1701966, 3399500

971. HMR_4873
   NH3 [cytosol] <-> NH3 [extracellular]
   Genes: RHAG
   Evidence: PMID 3888072

972. HMR_4885
   H2O [cytosol] <-> H2O [extracellular]
   Genes: AQP1 or AQP7B
   Evidence: PMID 3888072, 4684694

973. HMR_4896
   O2 [cytosol] <-> O2 [extracellular]

974. HMR_4911
   3 Na+ [extracellular] + 2 Pi [extracellular] -> 3 Na+ [cytosol] + 2 Pi [cytosol]
   Genes: SLC20A1 or SLC20A2

975. HMR_4912
   2 Na+ [extracellular] + Pi [extracellular] -> 2 Na+ [cytosol] + Pi [cytosol]
   Genes: SLC20A1 or SLC20A2

976. HMR_4919
   CO2 [cytosol] <-> CO2 [extracellular]
   Evidence: PMID 3888072, 911815

977. HMR_4947
   UTP [cytosol] <-> UTP [extracellular]
   Evidence: PMID 179827, 9305892

978. HMR_4954
   choline [cytosol] <-> choline [extracellular]
   Genes: SLC44A1 or SLC44A2 or SLC22A5
   Evidence: PMID 16636297, 18632827, 8707261

979. HMR_4996
   glucosamine [extracellular] -> glucosamine [cytosol]
   Genes: SLC2A1
   Evidence: PMID 12750891

980. HMR_4999
   histamine [cytosol] <-> histamine [extracellular]
   Genes: SLC22A1
   Evidence: PMID 12883891

981. HMR_5000
   ethanol [cytosol] <-> ethanol [extracellular]

982. HMR_5003
   cytidine [cytosol] <-> cytidine [extracellular]
   Genes: SLC29A1
   Evidence: PMID 12838422, 12006583, 14747464, 16595656, 17187757, 17279066, 7479738

983. HMR_5008
   deoxyuridine [cytosol] <-> deoxyuridine [extracellular]
   Genes: SLC29A1
   Evidence: PMID 12838422, 12006583, 14747464, 16595656, 17187757, 17279066, 7479738

984. HMR_5010
   pyridoxamine [cytosol] <-> pyridoxamine [extracellular]
   Evidence: PMID 14977409

985. HMR_5021
   ascorbate [extracellular] + Na+ [extracellular] -> ascorbate [cytosol] + Na+ [cytosol]
   Genes: SLC23A2
   Evidence: PMID 14977409

986. HMR_5029
   glucose [cytosol] <-> glucose [extracellular]
   Genes: SLC2A1 or SLC2A11 or SLC2A8 or SLC2A6
   Evidence: PMID 11780753, 11780754, 11882499, 16314530, 16669350, 9770484

987. HMR_5034
   thymidine [cytosol] <-> thymidine [extracellular]
   Genes: SLC29A1
   Evidence: PMID 12838422, 12006583, 14747464, 16595656, 17187757, 17279066, 7479738

988. HMR_5035
   uridine [cytosol] <-> uridine [extracellular]
   Genes: SLC29A1
   Evidence: PMID 12838422, 12006583, 14747464, 16595656, 17187757, 17279066, 7479738

989. HMR_5206
   apoA1 [cytosol] <-> apoA1 [extracellular]
   Evidence: PMID 15976321, 16680030

990. HMR_5204
   apoA1 [extracellular] -> apoA1 [lysosome]
   Evidence: PMID 12006608

991. HMR_5237
   LDL remnant [extracellular] -> LDL remnant [lysosome]

992. HMR_5246
   chylomicron remnant [extracellular] -> chylomicron remnant [lysosome]
   Genes: LDLR

993. HMR_5296
   methanol [cytosol] <-> methanol [extracellular]

994. HMR_5303
   ATP [cytosol] <-> ATP [extracellular]
   Evidence: PMID 10913128, 11147574, 11557556, 12269403, 14613890, 15210701, 15958381, 17124168, 179827, 18697206, 3031070, 3244197, 9305892

995. HMR_5328
   aspartate [extracellular] + Na+ [extracellular] -> aspartate [cytosol] + Na+ [cytosol]
   Genes: SLC1A3 or SLC25A20
   Evidence: PMID 10823827

996. HMR_5413
   H+ [extracellular] + Pi [extracellular] -> H+ [cytosol] + Pi [cytosol]
   Genes: SLC20A1 or SLC20A2

997. HMR_5430
   H+ [cytosol] + Na+ [extracellular] -> H+ [extracellular] + Na+ [cytosol]
   Genes: SLC9A1

998. HMR_5443
   ATP [cytosol] + glutathionyl-leukotriene C4 [cytosol] + H2O [cytosol] -> ADP [cytosol] + glutathionyl-leukotriene C4 [extracellular] + Pi [cytosol]
   Genes: ABCC5

999. HMR_5444
   ATP [cytosol] + H2O [cytosol] + S-glutathionyl-2-4-dinitrobenzene [cytosol] -> ADP [cytosol] + Pi [cytosol] + S-glutathionyl-2-4-dinitrobenzene [extracellular]
   Genes: ABCC5

1000. HMR_5445
   ATP [cytosol] + H2O [cytosol] + S-glutathionyl-ethacrynic acid [cytosol] -> ADP [cytosol] + Pi [cytosol] + S-glutathionyl-ethacrynic acid [extracellular]
   Genes: ABCC5

1001. HMR_5446
   ATP [cytosol] + H2O [cytosol] + urate [cytosol] -> ADP [cytosol] + Pi [cytosol] + urate [extracellular]
   Genes: ABCC4
   Evidence: PMID 16586096

1002. HMR_5447
   aspartate [extracellular] + H+ [extracellular] + K+ [cytosol] + 3 Na+ [extracellular] -> aspartate [cytosol] + H+ [cytosol] + K+ [extracellular] + 3 Na+ [cytosol]
   Genes: SLC1A3
   Evidence: PMID 14530974

1003. HMR_5451
   2 Na+ [extracellular] + taurine [extracellular] -> 2 Na+ [cytosol] + taurine [cytosol]
   Genes: SLC6A6

1004. HMR_5987
   Fe2+ [extracellular] + H+ [extracellular] -> Fe2+ [cytosol] + H+ [cytosol]
   Genes: SLC11A2
   Evidence: PMID 14530970

1005. HMR_5420
   Fe2+ [cytosol] -> Fe2+ [mitochondria]
   Genes: SLC25A37 or SLC25A28

1006. HMR_5993
   citrate [extracellular] + H+ [extracellular] -> citrate [cytosol] + H+ [cytosol]

1007. HMR_5996
   citrate [extracellular] + 3 Na+ [extracellular] -> citrate [cytosol] + 3 Na+ [cytosol]
   Genes: SLC7A6
   Evidence: PMID 12739168, 12915942

1008. HMR_6059
   H+ [extracellular] + thiamin [extracellular] -> H+ [cytosol] + thiamin [cytosol]
   Genes: SLC19A2
   Evidence: PMID 14770311

1009. Thiamine Transport in via Proton Antiport (THMt3)
   H+ [cytosol] + thiamin [extracellular] <-> H+ [extracellular] + thiamin [cytosol]
   Genes: SLC19A2

1010. HMR_6241
   noradrenaline [cytosol] <-> noradrenaline [extracellular]
   Genes: SLC29A4
   Evidence: PMID 12883891

1011. HMR_6247
   prostaglandin F2alpha [extracellular] -> prostaglandin F2alpha [cytosol]
   Genes: SLCO2A1
   Evidence: PMID 12883891, 12856180, 11023036, 1554704, 18021224, 4553030, 793184, 8725559, 8781017, 12739169

1012. HMR_6257
   reverse triiodthyronine [cytosol] <-> reverse triiodthyronine [extracellular]
   Genes: SLCO4A1
   Evidence: PMID 12883891, 12856180, 11023036, 1554704, 18021224, 4553030, 793184, 8725559, 8781017, 12739169

1013. HMR_6266
   prostaglandin D2 [extracellular] -> prostaglandin D2 [cytosol]
   Genes: SLCO2A1
   Evidence: PMID 12883891, 12856180, 11023036, 1554704, 18021224, 4553030, 793184, 8725559, 8781017, 12739169

1014. HMR_6275
   ascorbate [extracellular] + 2 Na+ [extracellular] -> ascorbate [cytosol] + 2 Na+ [cytosol]
   Genes: SLC23A2
   Evidence: PMID 12845532

1015. HMR_6366
   deoxyguanosine [cytosol] <-> deoxyguanosine [extracellular]
   Genes: SLC29A1
   Evidence: PMID 12838422, 12006583, 14747464, 16595656, 17187757, 17279066, 7479738

1016. HMR_6367
   deoxyadenosine [cytosol] <-> deoxyadenosine [extracellular]
   Genes: SLC29A1
   Evidence: PMID 12838422, 12006583, 14747464, 16595656, 17187757, 17279066, 7479738

1017. HMR_6368
   deoxycytidine [cytosol] <-> deoxycytidine [extracellular]
   Genes: SLC29A1
   Evidence: PMID 12838422, 12006583, 14747464, 16595656, 17187757, 17279066, 7479738

1018. HMR_6369
   deoxyinosine [cytosol] -> deoxyinosine [extracellular]
   Genes: SLC29A1
   Evidence: PMID 12838422, 12006583, 14747464, 16595656, 17187757, 17279066, 7479738

1019. HMR_6406
   ATP [cytosol] + H2O [cytosol] + lipoic acid [extracellular] + 2 Na+ [extracellular] -> ADP [cytosol] + lipoic acid [cytosol] + 2 Na+ [cytosol] + Pi [cytosol]
   Genes: SLC5A6
   Evidence: PMID 16415531

1020. HMR_6424
   alpha-tocotrienol [cytosol] <-> alpha-tocotrienol [extracellular]

1021. HMR_6439
   gamma-tocotrienol [extracellular] -> gamma-tocotrienol [cytosol]

1022. HMR_6462
   gamma-tocopherol [cytosol] <-> gamma-tocopherol [extracellular]

1023. HMR_6474
   alpha-tocopherol [cytosol] <-> alpha-tocopherol [extracellular]
   Genes: NPC1L1 and SCARB1

1024. HMR_6505
   riboflavin [cytosol] <-> riboflavin [extracellular]

1025. HMR_6512
   FAD [cytosol] <-> FAD [extracellular]
   Genes: MTREX or PHPT1 or MTMR1 or PLPP1 or TRNT1 or MTMR2 or SGPP1 or MTMR6 or PLPP2 or PLPP3 or SGPP2
   Evidence: PMID 14977409, 17466261

1026. HMR_6516
   hydrogen-cyanide [cytosol] <-> hydrogen-cyanide [extracellular]

1027. HMR_7109
   benzo[a]pyrene [extracellular] -> benzo[a]pyrene [cytosol]

1028. HMR_7111
   naphthalene [extracellular] -> naphthalene [cytosol]

1029. HMR_7113
   aflatoxin B1 [extracellular] -> aflatoxin B1 [cytosol]

1030. HMR_7115
   trichloroethene [extracellular] -> trichloroethene [cytosol]

1031. HMR_7117
   bromobenzene [extracellular] -> bromobenzene [cytosol]

1032. HMR_7119
   7,12-dimethylbenz[a]anthracene [extracellular] -> 7,12-dimethylbenz[a]anthracene [cytosol]

1033. HMR_7121
   4-(n-nitrosomethylamino)-1-(3-pyridyl)-1-butanone [extracellular] -> 4-(n-nitrosomethylamino)-1-(3-pyridyl)-1-butanone [cytosol]

1034. HMR_7123
   1-nitronaphthalene [extracellular] -> 1-nitronaphthalene [cytosol]

1035. HMR_7125
   1,1-dichloroethylene [extracellular] -> 1,1-dichloroethylene [cytosol]

1036. HMR_7127
   1,2-dibromoethane [extracellular] -> 1,2-dibromoethane [cytosol]

1037. HMR_7568, EC 2.4.1.212
   UDP-glucuronate [cytosol] + UDP-N-acetylglucosamine [cytosol] -> hyaluronan biosynthesis, precursor 1 [extracellular] + 2 UDP [cytosol]
   Genes: HAS3

1038. HMR_7569, EC 2.4.1.212
   hyaluronan biosynthesis, precursor 1 [extracellular] + UDP-glucuronate [cytosol] + UDP-N-acetylglucosamine [cytosol] -> hyaluronate [extracellular] + 2 UDP [cytosol]
   Genes: HAS3

1039. HMR_7570
   hyaluronate [extracellular] -> hyaluronate [lysosome]

1040. HMR_7633
   2 ATP [cytosol] + 2 H2O [cytosol] + 3 histamine [cytosol] -> 2 ADP [cytosol] + 3 histamine [extracellular] + 2 Pi [cytosol]
   Genes: SLC18A2

1041. HMR_7634
   3 5-hydroxy-L-tryptophan [cytosol] + 2 ATP [cytosol] + 2 H2O [cytosol] -> 3 5-hydroxy-L-tryptophan [extracellular] + 2 ADP [cytosol] + 2 Pi [cytosol]
   Genes: SLC18A2

1042. HMR_7635
   3 adrenaline [cytosol] + 2 ATP [cytosol] + 2 H2O [cytosol] -> 2 ADP [cytosol] + 3 adrenaline [extracellular] + 2 Pi [cytosol]
   Genes: SLC18A2

1043. HMR_9192
   adrenaline [cytosol] <-> adrenaline [extracellular]
   Genes: SLC29A4

1044. HMR_7637
   2 ATP [cytosol] + 2 H2O [cytosol] + 3 noradrenaline [cytosol] -> 2 ADP [cytosol] + 3 noradrenaline [extracellular] + 2 Pi [cytosol]
   Genes: SLC18A2

1045. HMR_7645
   D-alanine [extracellular] + H+ [extracellular] -> D-alanine [cytosol] + H+ [cytosol]
   Genes: SLC36A1

1046. HMR_7646
   D-alanine [cytosol] -> D-alanine [peroxisome]
   Genes: SLC36A1

1047. HMR_7666
   biotin [extracellular] + H+ [extracellular] -> biotin [cytosol] + H+ [cytosol]
   Genes: SLC16A1

1048. HMR_7667
   ATP [cytosol] + biotin [extracellular] + H2O [cytosol] + 2 Na+ [extracellular] -> ADP [cytosol] + biotin [cytosol] + 2 Na+ [cytosol] + Pi [cytosol]
   Genes: SLC5A6

1049. HMR_7690
   PNP [cytosol] <-> PNP [extracellular]

1050. HMR_7691
   ATP [cytosol] + cAMP [cytosol] + H2O [cytosol] -> ADP [cytosol] + cAMP [extracellular] + Pi [cytosol]
   Genes: ABCC5 or ABCC4

1051. HMR_7692
   ATP [cytosol] + cGMP [cytosol] + H2O [cytosol] -> ADP [cytosol] + cGMP [extracellular] + Pi [cytosol]
   Genes: ABCC5 or ABCC4

1052. HMR_7735
   heme [cytosol] <-> heme [extracellular]
   Genes: SLC46A1
   Evidence: PMID 17129779

1053. HMR_7896
   ethanolamine [cytosol] <-> ethanolamine [extracellular]

1054. HMR 7898 (HMR_7898)
   ITP [cytosol] <-> ITP [extracellular]

1055. HMR 7900 (HMR_7900)
   dITP [cytosol] <-> dITP [extracellular]

1056. HMR_7904
   Na+ [extracellular] + selenate [extracellular] -> Na+ [cytosol] + selenate [cytosol]
   Genes: SLC13A1

1057. HMR_7951
   dehydroepiandrosterone sulfate [cytosol] <-> dehydroepiandrosterone sulfate [endoplasmic reticulum]

1058. HMR_7967
   androsterone-glucuronide [cytosol] + ATP [cytosol] + H2O [cytosol] -> ADP [cytosol] + androsterone-glucuronide [extracellular] + Pi [cytosol]
   Genes: ABCC1

1059. HMR_7982
   ATP [cytosol] + etiocholan-3alpha-ol-17-one 3-glucuronide [cytosol] + H2O [cytosol] -> ADP [cytosol] + etiocholan-3alpha-ol-17-one 3-glucuronide [extracellular] + Pi [cytosol]
   Genes: ABCC1

1060. HMR_7986
   16-glucuronide-estriol [cytosol] + ATP [cytosol] + H2O [cytosol] -> 16-glucuronide-estriol [extracellular] + ADP [cytosol] + Pi [cytosol]
   Genes: ABCC1

1061. HMR_7990
   5alpha-dihydrotestosterone-glucuronide [cytosol] + ATP [cytosol] + H2O [cytosol] -> 5alpha-dihydrotestosterone-glucuronide [extracellular] + ADP [cytosol] + Pi [cytosol]
   Genes: ABCC1

1062. HMR_7997
   25-hydroxyvitamin D2 [cytosol] <-> 25-hydroxyvitamin D2 [extracellular]

1063. HMR_8080
   3,4-dihydroxyphenylethyleneglycol [cytosol] <-> 3,4-dihydroxyphenylethyleneglycol [extracellular]

1064. HMR_8214
   digalactosylceramidesulfate [cytosol] <-> digalactosylceramidesulfate [extracellular]

1065. HMR_8225
   acetyl-CoA [cytosol] <-> acetyl-CoA [Golgi apparatus]
   Genes: SLC33A1

1066. HMR_8340
   L-arabinose [cytosol] <-> L-arabinose [extracellular]

1067. HMR_8354
   4-aminobutyrate [extracellular] + H+ [extracellular] -> 4-aminobutyrate [cytosol] + H+ [cytosol]
   Genes: SLC36A1

1068. HMR_4692
   4-aminobutyrate [cytosol] <-> 4-aminobutyrate [mitochondria]

1069. HMR 8567 (HMR_8567)
   maltodecaose [cytosol] <-> maltodecaose [extracellular]

1070. HMR_8612
   aquacob(III)alamin [extracellular] -> aquacob(III)alamin [cytosol]

1071. HMR_8633
   ATP [cytosol] + bilirubin-monoglucuronoside [cytosol] + H2O [cytosol] -> ADP [cytosol] + bilirubin-monoglucuronoside [extracellular] + Pi [cytosol]
   Genes: ABCC1

1072. HMR_8760
   D-tagatose [extracellular] -> D-tagatose [cytosol]

1073. HMR_8846
   dehydroascorbic acid [cytosol] <-> dehydroascorbic acid [extracellular]
   Genes: SLC2A1

1074. HMR_8850
   ATP [cytosol] + H2O [cytosol] + testosterone glucuronide [cytosol] -> ADP [cytosol] + Pi [cytosol] + testosterone glucuronide [extracellular]
   Genes: ABCC1

1075. HMR_8854
   thromboxane A2 [cytosol] <-> thromboxane A2 [extracellular]

1076. HMR_8865
   16-hydroxyhexadecanoic acid [cytosol] <-> 16-hydroxyhexadecanoic acid [extracellular]

1077. HMR_8901
   GQ1b [cytosol] <-> GQ1b [extracellular]

1078. HMR_8925
   Na+ [extracellular] + NH3 [cytosol] -> Na+ [cytosol] + NH3 [extracellular]
   Genes: SLC9A1

1079. HMR_8929
   D-proline [extracellular] + H+ [extracellular] -> D-proline [cytosol] + H+ [cytosol]
   Genes: SLC36A1

1080. HMR_8930
   ATP [cytosol] + H2O [cytosol] + 2 Na+ [extracellular] + pantothenate [extracellular] -> ADP [cytosol] + 2 Na+ [cytosol] + pantothenate [cytosol] + Pi [cytosol]
   Genes: SLC5A6

1081. HMR_9173
   XTP [cytosol] <-> XTP [extracellular]

1082. HMR 9178 (HMR_9178)
   etiocholanolone [cytosol] <-> etiocholanolone [extracellular]

1083. HMR_9183
   ADP-glucose [cytosol] <-> ADP-glucose [extracellular]

1084. HMR 9184 (HMR_9184)
   ADP-mannose [cytosol] <-> ADP-mannose [extracellular]

1085. HMR_9607
   2 Na+ [extracellular] + pantothenate [extracellular] -> 2 Na+ [cytosol] + pantothenate [cytosol]
   Genes: SLC5A6

1086. HMR 9608 (HMR_9608)
   lipoic acid [extracellular] + 2 Na+ [extracellular] -> lipoic acid [cytosol] + 2 Na+ [cytosol]
   Genes: SLC5A6

1087. HMR 9609 (HMR_9609)
   biotin [extracellular] + 2 Na+ [extracellular] -> biotin [cytosol] + 2 Na+ [cytosol]
   Genes: SLC5A6

1088. HMR 9619 (HMR_9619)
   creatinine [extracellular] + H+ [extracellular] -> creatinine [cytosol] + H+ [cytosol]
   Genes: SLC47A1

1089. HMR_9650
   coproporphyrin III [cytosol] <-> coproporphyrin III [extracellular]

1090. HMR_4312
   D-glucitol [cytosol] <-> D-glucitol [extracellular]
   Genes: ARCN1 or COPE or COPA or COPB1 or COPG2 or COPG1 or COPB2

1091. HMR_0169
   hexanoyl-CoA [cytosol] <-> hexanoyl-CoA [mitochondria]
   Genes: DBI

1092. HMR_0446
   glycerol [cytosol] <-> glycerol [mitochondria]
   Evidence: PMID 9124577

1093. HMR_0578
   acyl-CoA-CL pool [cytosol] -> acyl-CoA-CL pool [mitochondria]
   Evidence: PMID 1550861

1094. HMR 0962 (HMR_0962)
   5(S)-HPETE [cytosol] <-> 5(S)-HPETE [mitochondria]

1095. HMR_1187
   5-oxo-(6E)-12-epi-LTB4 [cytosol] <-> 5-oxo-(6E)-12-epi-LTB4 [mitochondria]

1096. HMR 1243 (HMR_1243)
   20-COOH-10,11-dihydro-LTB4 [cytosol] <-> 20-COOH-10,11-dihydro-LTB4 [mitochondria]

1097. HMR_1925
   cholesterol-STAR [cytosol] <-> cholesterol-STAR [mitochondria]

1098. HMR_1936
   pregnenolone [cytosol] <-> pregnenolone [mitochondria]

1099. HMR_2116
   vitamin D3 [cytosol] + H+ [inner mitochondria] -> H+ [mitochondria] + vitamin D3 [mitochondria]
   Genes: FOSL1

1100. HMR_3762
   2-methyl-3-oxopropanoate [cytosol] <-> 2-methyl-3-oxopropanoate [mitochondria]

1101. HMR_3818
   L-glutamate 5-semialdehyde [cytosol] <-> L-glutamate 5-semialdehyde [mitochondria]

1102. HMR 4266 (HMR_4266)
   nicotinamide D-ribonucleotide [cytosol] <-> nicotinamide D-ribonucleotide [mitochondria]

1103. HMR_4720
   pantetheine [cytosol] <-> pantetheine [mitochondria]

1104. HMR_4729
   N-pantothenoylcysteine [cytosol] <-> N-pantothenoylcysteine [mitochondria]

1105. HMR_4743
   5-aminolevulinate [cytosol] <-> 5-aminolevulinate [mitochondria]

1106. HMR_4754
   protoporphyrinogen IX [cytosol] -> protoporphyrinogen IX [mitochondria]
   Genes: ABCB6

1107. HMR 4756 (HMR_4756)
   protoporphyrin [cytosol] <-> protoporphyrin [mitochondria]
   Genes: ABCB6

1108. HMR_4760
   heme [cytosol] <-> heme [mitochondria]
   Genes: ABCB6
   Evidence: PMID 17785948

1109. HMR_4843
   GDP [cytosol] + GTP [mitochondria] <-> GDP [mitochondria] + GTP [cytosol]
   Genes: ALDH1A3
   Evidence: PMID 11078702

1110. HMR_4914
   CoA [cytosol] <-> CoA [mitochondria]
   Genes: SLC25A16
   Evidence: PMID 14598172

1111. HMR_4979
   thymine [cytosol] -> thymine [mitochondria]
   Evidence: PMID 12838422, 168203, 3728675, 8438778, 12006583, 14747464, 16595656, 17187757, 17279066, 6778226, 7479738, 7419607, 1260500

1112. HMR_4997
   deoxyguanosine [cytosol] -> deoxyguanosine [mitochondria]
   Genes: SLC29A1
   Evidence: PMID 12006583, 16595656, 17187757, 3566277

1113. HMR_5033
   thymidine [cytosol] <-> thymidine [mitochondria]
   Genes: SLC29A1
   Evidence: PMID 12838422, 12006583, 14747464, 16595656, 17187757, 17279066, 7479738

1114. HMR_5036
   guanosine [mitochondria] -> guanosine [cytosol]
   Genes: SLC29A1
   Evidence: PMID 12838422, 12006583, 14747464, 16595656, 17187757, 17279066, 7479738

1115. HMR_5037
   guanosine [cytosol] <-> guanosine [extracellular]
   Genes: SLC29A1
   Evidence: PMID 12838422, 12006583, 14747464, 16595656, 17187757, 17279066, 7479738

1116. HMR_7729
   guanosine [cytosol] <-> guanosine [lysosome]
   Genes: SLC29A3

1117. HMR_5043
   Pi [cytosol] + H+ [inner mitochondria] -> H+ [mitochondria] + Pi [mitochondria]
   Genes: SLC25A3
   Evidence: PMID 14598172, 18406340, 2670944, 8132483

1118. HMR_5222
   mitoApo-[ACP] [cytosol] -> mitoApo-[ACP] [mitochondria]

1119. HMR_5225
   STAR [mitochondria] -> STAR [cytosol]

1120. HMR_5227
   apocytochrome-C [cytosol] <-> apocytochrome-C [mitochondria]

1121. HMR_6328
   ADP [cytosol] + ATP [mitochondria] <-> ADP [mitochondria] + ATP [cytosol]
   Genes: SLC25A5 or SLC25A4 or ENSG00000169100
   Evidence: PMID 1459, 18406340, 8132483, 14598172

1122. HMR_6338
   ATP [mitochondria] + dATP [cytosol] -> ATP [cytosol] + dATP [mitochondria]
   Genes: SLC25A19
   Evidence: PMID 14598172

1123. HMR_6339
   ATP [mitochondria] + dGTP [cytosol] -> ATP [cytosol] + dGTP [mitochondria]
   Genes: SLC25A19
   Evidence: PMID 14598172

1124. HMR_6340
   ATP [mitochondria] + dUTP [cytosol] -> ATP [cytosol] + dUTP [mitochondria]
   Genes: SLC25A19
   Evidence: PMID 14598172

1125. HMR_6341
   ADP [mitochondria] + dATP [cytosol] -> ADP [cytosol] + dATP [mitochondria]
   Genes: SLC25A19
   Evidence: PMID 14598172

1126. HMR_6342
   ADP [mitochondria] + dGTP [cytosol] -> ADP [cytosol] + dGTP [mitochondria]
   Genes: SLC25A19
   Evidence: PMID 14598172

1127. HMR_6343
   ADP [mitochondria] + dUTP [cytosol] -> ADP [cytosol] + dUTP [mitochondria]
   Genes: SLC25A19
   Evidence: PMID 14598172

1128. HMR_6389
   Pi [mitochondria] + sn-glycerol-3-phosphate [cytosol] -> Pi [cytosol] + sn-glycerol-3-phosphate [mitochondria]
   Genes: SLC37A1
   Evidence: PMID 12811562

1129. HMR_6431
   13-carboxy-alpha-tocotrienol [cytosol] -> 13-carboxy-alpha-tocotrienol [mitochondria]

1130. HMR_6438
   3-carboxy-alpha-chromanol [cytosol] <-> 3-carboxy-alpha-chromanol [mitochondria]

1131. HMR_6446
   13-carboxy-gamma-tocotrienol [cytosol] -> 13-carboxy-gamma-tocotrienol [mitochondria]

1132. HMR_6454
   gamma-carboxyethyl-hydroxychroman [mitochondria] -> gamma-carboxyethyl-hydroxychroman [cytosol]

1133. HMR_6469
   13-carboxy-gamma-tocopherol [cytosol] -> 13-carboxy-gamma-tocopherol [mitochondria]

1134. HMR_6481
   13-carboxy-alpha-tocopherol [cytosol] -> 13-carboxy-alpha-tocopherol [mitochondria]

1135. HMR_6902
   all-trans-decaprenyl-diphosphate [cytosol] <-> all-trans-decaprenyl-diphosphate [mitochondria]

1136. HMR_7638
   H+ [inner mitochondria] -> H+ [mitochondria]
   Genes: SLC25A14 or UCP3 or UCP2

1137. HMR_7719
   uridine [cytosol] <-> uridine [mitochondria]
   Genes: SLC29A1

1138. HMR 7757 (HMR_7757)
   succinyl-CoA [cytosol] + H+ [inner mitochondria] -> H+ [mitochondria] + succinyl-CoA [mitochondria]
   Genes: DBI

1139. HMR 7758 (HMR_7758)
   choloyl-CoA [cytosol] + H+ [inner mitochondria] -> choloyl-CoA [mitochondria] + H+ [mitochondria]
   Genes: DBI

1140. HMR_7769
   SAH [cytosol] + SAM [mitochondria] <-> SAH [mitochondria] + SAM [cytosol]
   Genes: SLC25A26
   Evidence: PMID 14674884

1141. HMR_7833
   ATP [mitochondria] + dTTP [cytosol] -> ATP [cytosol] + dTTP [mitochondria]
   Genes: SLC25A19

1142. HMR_7834
   ADP [mitochondria] + dTTP [cytosol] -> ADP [cytosol] + dTTP [mitochondria]
   Genes: SLC25A19

1143. HMR_7845
   ADP [mitochondria] + dCTP [cytosol] -> ADP [cytosol] + dCTP [mitochondria]
   Genes: SLC25A19

1144. HMR_7846
   ATP [mitochondria] + dCTP [cytosol] -> ATP [cytosol] + dCTP [mitochondria]
   Genes: SLC25A19

1145. HMR_7998
   25-hydroxyvitamin D2 [cytosol] <-> 25-hydroxyvitamin D2 [mitochondria]

1146. HMR_8009
   calcidiol [cytosol] <-> calcidiol [mitochondria]

1147. HMR_8089
   L-3-amino-isobutanoate [mitochondria] -> L-3-amino-isobutanoate [cytosol]
   Genes: ABAT

1148. HMR_8356
   acetaldehyde [cytosol] <-> acetaldehyde [mitochondria]

1149. HMR_8411
   O2- [cytosol] <-> O2- [mitochondria]

1150. HMR_8475
   deoxycytidine [cytosol] <-> deoxycytidine [mitochondria]
   Genes: SLC29A1
   Evidence: PMID 12838422, 12006583, 14747464, 16595656, 17187757, 17279066, 7479738

1151. HMR 8505 (HMR_8505)
   lactaldehyde [cytosol] <-> lactaldehyde [mitochondria]

1152. HMR 8510 (HMR_8510)
   (R)-S-lactoylglutathione [cytosol] <-> (R)-S-lactoylglutathione [mitochondria]

1153. HMR_8562
   indole-3-acetaldehyde [cytosol] <-> indole-3-acetaldehyde [mitochondria]

1154. HMR_8614
   cob(II)alamin [cytosol] -> cob(II)alamin [mitochondria]
   Genes: ENSG00000151611

1155. HMR 8776 (HMR_8776)
   hydroxypyruvate [cytosol] <-> hydroxypyruvate [mitochondria]

1156. HMR_8785
   imidazole-4-acetaldehyde [cytosol] <-> imidazole-4-acetaldehyde [mitochondria]

1157. HMR_1188
   5-oxo-(6E)-12-epi-LTB4 [cytosol] <-> 5-oxo-(6E)-12-epi-LTB4 [peroxisome]

1158. HMR 1242 (HMR_1242)
   20-COOH-10,11-dihydro-LTB4 [cytosol] <-> 20-COOH-10,11-dihydro-LTB4 [peroxisome]

1159. HMR_1286
   leukotriene E4 [cytosol] -> leukotriene E4 [peroxisome]

1160. HMR_1443
   (R)-mevalonate [cytosol] <-> (R)-mevalonate [peroxisome]
   Genes: SLC16A1
   Evidence: PMID 17180682

1161. HMR_2407
   (6Z,9Z,12Z,15Z,18Z)-tetracosapentaenoyl-CoA [cytosol] <-> (6Z,9Z,12Z,15Z,18Z)-tetracosapentaenoyl-CoA [peroxisome]
   Genes: ABCD1

1162. HMR_2509
   (6Z,9Z,12Z,15Z,18Z,21Z)-tetracosahexaenoyl-CoA [cytosol] <-> (6Z,9Z,12Z,15Z,18Z,21Z)-tetracosahexaenoyl-CoA [peroxisome]
   Genes: ABCD1

1163. HMR_3008
   ATP [cytosol] + H2O [cytosol] + propanoyl-CoA [cytosol] -> ADP [cytosol] + Pi [cytosol] + propanoyl-CoA [peroxisome]
   Genes: IDH3G or PDZD4 or ABCD1 or SLC6A8 or SSR4 or BCAP31 or PLXNB3 or L1CAM
   Evidence: PMID 18619829

1164. HMR_3017
   (13Z)-eicosenoyl-CoA [cytosol] + ATP [cytosol] + H2O [cytosol] -> (13Z)-eicosenoyl-CoA [peroxisome] + ADP [cytosol] + Pi [cytosol]
   Genes: IDH3G or PDZD4 or ABCD1 or SLC6A8 or SSR4 or BCAP31 or PLXNB3 or L1CAM
   Evidence: PMID 18619829

1165. HMR 3018 (HMR_3018)
   tricosanoyl-CoA [cytosol] <-> tricosanoyl-CoA [peroxisome]
   Genes: ABCD1

1166. HMR_3020
   (15Z)-tetracosenoyl-CoA [cytosol] -> (15Z)-tetracosenoyl-CoA [peroxisome]
   Genes: ABCD1

1167. HMR 3021 (HMR_3021)
   12,15,18,21-tetracosatetraenoyl-CoA [cytosol] <-> 12,15,18,21-tetracosatetraenoyl-CoA [peroxisome]
   Genes: ABCD1

1168. HMR_3022
   hexacosanoyl-CoA [cytosol] <-> hexacosanoyl-CoA [peroxisome]
   Genes: ABCD1
   Evidence: PMID 18757502

1169. HMR 3023 (HMR_3023)
   hexacosenoyl-CoA [cytosol] -> hexacosenoyl-CoA [peroxisome]
   Genes: ABCD1

1170. HMR_3024
   (9Z,12Z,15Z,18Z,21Z)-tetracosapentaenoyl-CoA [cytosol] <-> (9Z,12Z,15Z,18Z,21Z)-tetracosapentaenoyl-CoA [peroxisome]
   Genes: ABCD1

1171. HMR_3025
   (9Z,12Z,15Z,18Z)-tetracosatetraenoyl-CoA [cytosol] <-> (9Z,12Z,15Z,18Z)-tetracosatetraenoyl-CoA [peroxisome]
   Genes: ABCD1

1172. HMR_3473
   AMP [peroxisome] + ATP [cytosol] -> AMP [cytosol] + ATP [peroxisome]
   Genes: SLC25A17
   Evidence: PMID 16756494, 9874197, 12445829, 14598172, 18406340, 9759482

1173. HMR_4393
   DHAP [cytosol] <-> DHAP [peroxisome]
   Evidence: PMID 17045662

1174. HMR_4908
   ADP [cytosol] + ATP [peroxisome] <-> ADP [peroxisome] + ATP [cytosol]
   Genes: NME1-NME2 or NME3 or NME4 or NME7 or NME6 or NME1 or NME2
   Evidence: PMID 1459, 18406340, 8132483, 14598172

1175. HMR_6928
   spermine [cytosol] <-> spermine [peroxisome]

1176. HMR_7590
   acylglycerone-phosphate [cytosol] <-> acylglycerone-phosphate [peroxisome]

1177. HMR_7596
   alkyl-glycerone-3-phosphate [cytosol] <-> alkyl-glycerone-3-phosphate [peroxisome]

1178. HMR_8414
   O2- [cytosol] <-> O2- [peroxisome]

1179. HMR_8756
   ethanol [cytosol] <-> ethanol [peroxisome]

1180. HMR_4274
   deamido-NAD [cytosol] <-> deamido-NAD [nucleus]

1181. HMR_4277
   NH3 [cytosol] <-> NH3 [nucleus]

1182. HMR_4535
   CMP-N-acetylneuraminate [cytosol] <-> CMP-N-acetylneuraminate [nucleus]
   Genes: SLC35A1

1183. HMR 6617 (HMR_6617)
   thioredoxin [cytosol] <-> thioredoxin [nucleus]

1184. HMR_7653
   5-pp-inspP5 [cytosol] <-> 5-pp-inspP5 [nucleus]

1185. HMR_7664
   biocytin [cytosol] <-> biocytin [nucleus]

1186. HMR_7765
   SAM [cytosol] <-> SAM [nucleus]

1187. HMR_7767
   SAH [cytosol] <-> SAH [nucleus]

1188. HMR_7792
   GTP [cytosol] <-> GTP [nucleus]

1189. HMR_7796
   UTP [cytosol] <-> UTP [nucleus]
   Genes: (NUP160 and NUP133 and NUP37 and NUP98 and NUP107 and NUP43 and NUP85) or NUP50 or NUP188 or NUP93 or NUP88 or NUP155 or NUP153 or NUP214 or NUP210 or NUP42 or NUP54 or NUP58 or RANBP2 or NUP205 or NUP35 or NUP62 or LENG9

1190. HMR_8024
   [protein]-L-lysine [cytosol] <-> [protein]-L-lysine [nucleus]

1191. HMR_8028
   [protein]-N6,N6,N6-trimethyl-L-lysine [nucleus] -> [protein]-N6,N6,N6-trimethyl-L-lysine [endoplasmic reticulum]

1192. HMR_8082
   cGMP [cytosol] <-> cGMP [nucleus]

1193. HMR_8412
   O2- [cytosol] <-> O2- [nucleus]

1194. HMR 8476 (HMR_8476)
   deoxycytidine [cytosol] <-> deoxycytidine [nucleus]
   Genes: SLC29A1
   Evidence: PMID 12838422, 12006583, 14747464, 16595656, 17187757, 17279066, 7479738

1195. HMR_8639
   DNA [cytosol] <-> DNA [nucleus]

1196. HMR_8789
   nicotinamide D-ribonucleotide [cytosol] <-> nicotinamide D-ribonucleotide [nucleus]

1197. HMR_8828
   PI pool [cytosol] <-> PI pool [nucleus]

1198. HMR_8840
   1D-myo-inositol-1,3,4,6-tetrakisphosphate [cytosol] <-> 1D-myo-inositol-1,3,4,6-tetrakisphosphate [nucleus]

1199. HMR_8844
   1D-myo-inositol-bisdiphosphate-tetrakisphosphate [cytosol] <-> 1D-myo-inositol-bisdiphosphate-tetrakisphosphate [nucleus]

1200. HMR_8638
   se-adenosylselenomethionine [cytosol] <-> se-adenosylselenomethionine [nucleus]

1201. HMR 0769 (HMR_0769)
   glucosylceramide pool [cytosol] <-> glucosylceramide pool [lysosome]

1202. HMR_0802
   globotriaosylceramide [cytosol] <-> globotriaosylceramide [lysosome]

1203. HMR 0831 (HMR_0831)
   GM1 [cytosol] <-> GM1 [lysosome]

1204. HMR_0929
   PAPS [cytosol] <-> PAPS [lysosome]

1205. HMR_3987
   chitobiose [extracellular] -> chitobiose [lysosome]
   Evidence: PMID 17267599

1206. HMR_4907
   ADP [lysosome] + ATP [cytosol] -> ADP [cytosol] + ATP [lysosome]
   Genes: NME1-NME2 or NME3 or NME4 or NME7 or NME6 or NME1 or NME2
   Evidence: PMID 1459, 18406340, 8132483, 14598172

1207. HMR_4962
   N-acetylglucosamine [lysosome] -> N-acetylglucosamine [cytosol]
   Evidence: PMID 3988731, 6706970, 7050120

1208. HMR_5047
   Pi [lysosome] -> Pi [cytosol]
   Genes: SLC25A19
   Evidence: PMID 8691743

1209. HMR_5048
   arginine [lysosome] -> arginine [cytosol]
   Genes: SLC36A1
   Evidence: PMID 17466261, 7718542, 10049700, 10072483, 10391915, 10574970, 11004451, 11311135, 11389679, 11557028, 11564694, 11742812, 11827462, 12117417, 12824232, 14574404, 14770310, 7690540, 9751058, 9759917, 12883891, 16288981, 1904693, 4424190, 6432599, 9868191, 15465786, 16082501

1210. HMR_5049
   asparagine [lysosome] -> asparagine [cytosol]
   Genes: SLC36A1
   Evidence: PMID 11452978

1211. HMR_5050
   aspartate [lysosome] -> aspartate [cytosol]
   Genes: SLC36A1